One subsystem of 1962403.0 (lanl/friendlyNets), a genome-scale metabolic model of Novosphingobium sp. PC22D: 12 reactions and 16 genes.
The model file names no subsystems; reactions are grouped by the subsystem or pathway that their identifiers have in BiGG, VMH, KEGG or MetaCyc, so a group may be only a fragment of its pathway.

reaction | equation | compartment | EC | gene rule | PMID
acetyl-CoA:3-methyl-2-oxobutanoate C-acetyltransferase (thioester-hydrolysing, carboxymethyl-forming) | H2O + Acetyl-CoA + 3-Methyl-2-oxobutanoate -> 2-Isopropylmalate + CoA + H+ | cytosol | 2.3.3.13, 4.1.3.12 | WP_098108227.1 | -
2-Isopropylmalate hydro-lyase | 2-Isopropylmalate <-> H2O + 2-Isopropylmaleate | cytosol | 4.2.1.33 | ((WP_098104053.1 or WP_098108015.1 or WP_098108029.1) and (WP_098108016.1 or WP_098104054.1 or WP_098108030.1)) or WP_098104053.1 or WP_098108015.1 or WP_098108029.1 or WP_098108016.1 or WP_098104054.1 or WP_098108030.1 | -
3-Isopropylmalate hydro-lyase | 3-Isopropylmalate <-> 2-Isopropylmaleate + H2O | cytosol | 4.2.1.33 | ((WP_098104053.1 or WP_098108015.1 or WP_098108029.1) and (WP_098108016.1 or WP_098104054.1 or WP_098108030.1)) or WP_098104053.1 or WP_098108015.1 or WP_098108029.1 or WP_098108016.1 or WP_098104054.1 or WP_098108030.1 | -
(R)-2,3-Dihydroxy-3-methylpentanoate:NADP+ oxidoreductase (isomerizing) | 2,3-Dihydroxy-3-methylvalerate + NADP <-> (R)-3-Hydroxy-3-methyl-2-oxopentanoate + NADPH + H+ | cytosol | 1.1.1.86 | WP_098108231.1 | -
3-Isopropylmalate:NAD+ oxidoreductase | NAD + 3-Isopropylmalate <-> 2-isopropyl-3-oxosuccinate + NADH + H+ | cytosol | 1.1.1.85 | WP_098104952.1 | -
2-Oxo-4-methyl-3-carboxypentanoate decarboxylation | H+ + 2-isopropyl-3-oxosuccinate -> CO2 + 4MOP | cytosol | - | - | -
L-Isoleucine:NAD+ oxidoreductase(deaminating) | H2O + NAD + L-Isoleucine <-> NADH + NH3 + H+ + 3MOP | cytosol | 1.4.1.9 | WP_098104546.1 or WP_098108518.1 | -
(R)-2,3-Dihydroxy-3-methylpentanoate hydro-lyase | 2,3-Dihydroxy-3-methylvalerate -> H2O + 3MOP | cytosol | 4.2.1.9 | WP_098109023.1 | -
(2R,3S)-3-methylmalate:NAD+ oxidoreductase | NADH + CO2 + 2-Oxobutyrate <-> D-erythro-3-Methylmalate + NAD | cytosol | 1.1.1.85 | WP_098104952.1 | -
(R)-2,3-Dihydroxy-3-methylbutanoate:NADP+ oxidoreductase (isomerizing) | NADP + 2,3-Dihydroxy-isovalerate <-> 2-Oxo-3-hydroxyisovalerate + NADPH + H+ | cytosol | 1.1.1.86 | WP_098108231.1 | -
pyruvate:2-oxobutanoate acetaldehydetransferase (decarboxylating) | Pyruvate + H+ + 2-Oxobutyrate -> 2-Aceto-2-hydroxybutanoate + CO2 | cytosol | 2.2.1.6 | WP_098108299.1 or WP_098107984.1 or WP_098108232.1 or WP_098104856.1 | -
(S)-2-Aceto-2-hydroxybutanoate:NADP+ oxidoreductase (isomerizing) | 2-Aceto-2-hydroxybutanoate -> (R)-3-Hydroxy-3-methyl-2-oxopentanoate | cytosol | 1.1.1.86, 5.4.99.3 | - | -

Genes: WP_098108227.1, WP_098108231.1, WP_098104053.1, WP_098108015.1, WP_098108029.1, WP_098108016.1, WP_098104054.1, WP_098108030.1, WP_098104952.1, WP_098104546.1, WP_098108518.1, WP_098109023.1, WP_098108299.1, WP_098107984.1, WP_098108232.1, WP_098104856.1

Subsystem: Valine, leucine and isoleucine biosynthesis